SRR9219963.asm1 (Gibbons-Lab/2021_microbiome_course_data): Lysine metabolism
Organism: an organism or community that the file does not name
7 reactions and 3 genes.
The model file names no subsystems; reactions are grouped by the subsystem or pathway that their identifiers have in BiGG, VMH, KEGG or MetaCyc, so a group may be only a fragment of its pathway.

reaction | equation | compartment | EC | gene rule | PMID
AASAD3: L-aminoadipate-semialdehyde dehydrogenase (NADH) | L 2 Aminoadipate 6 semialdehyde + H2O + Nicotinamide adenine dinucleotide → L 2 Aminoadipate + 2 H+ + Nicotinamide adenine dinucleotide - reduced | cytosol | 1.2.1.31 | - | -
AATA: 2 aminoadipate transaminase | 2 Oxoadipate + L-Glutamate ⇌ L 2 Aminoadipate + 2-Oxoglutarate | cytosol | 2.6.1.39 | k141_10_96 | -
APTNAT: 5-aminopentanoate:2-oxoglutarate aminotransferase | 5-Aminopentanoate + 2-Oxoglutarate ⇌ L-Glutamate + 5-Oxopentanoate | cytosol | 2.6.1.48 | - | -
OXPTNDH: Glutarate-semialdehyde:NAD+ oxidoreductase | H2O + Nicotinamide adenine dinucleotide + 5-Oxopentanoate ⇌ Glutarate + 2 H+ + Nicotinamide adenine dinucleotide - reduced | cytosol | 1.2.1.20 | k141_117_20 | -
GLCOAS: Glutaryl-CoA synthetase | ATP + Coenzyme A + Glutarate → ADP + Glutaryl-CoA mitochondria + Phosphate | cytosol | 6.2.1.6 | - | -
GLCOASYNT: Glutaryl CoAdihydrolipoamide S succinyltransferase | S-Glutaryldihydrolipoamide + Coenzyme A ⇌ Dihydrolipoamide + Glutaryl-CoA mitochondria | cytosol | 2.3.1.61 | k141_10_54 | -
OXOADLR: 2 Oxoadipatelipoamde 2 oxidoreductase decarboxylating and acceptor succinylating | 2 Oxoadipate + H+ + Lipoamide → S-Glutaryldihydrolipoamide + CO2 | cytosol | 1.2.4.2 | k141_10_54 | -

Genes: k141_10_96, k141_10_54, k141_117_20